Pathway: Nitrogen cycle - Halosimplex rubrum
KEGG pathway hrr01310
Organism: Halosimplex rubrum (Prokaryotes > Archaea > Methanobacteriota > Halosimplex)
Genes are placed on KEGG's reference pathway by orthology. The organism may not use every step.
Class: Pathway map

Assimilatory nitrate reduction, nitrate => ammonia (module M00531, complete in this genome):
1) Nitrate => Nitrite. Nitrite + Acceptor + H2O <=> Nitrate + Reduced acceptor (R00798, EC 1.7.99.-). Catalysed by nitrate reductase / nitrite oxidoreductase, alpha subunit: HZS55_10790; nitrate reductase / nitrite oxidoreductase, beta subunit: HZS55_10785; assimilatory nitrate reductase catalytic subunit: HZS55_01885.
2) Nitrite => Ammonia. Ammonia + 2 H2O + 6 Oxidized ferredoxin <=> Nitrite + 6 Reduced ferredoxin + 6 H+ (R00790, EC 1.7.7.1). Catalysed by ferredoxin-nitrite reductase: HZS55_01900, HZS55_04890, HZS55_06930.

Further reactions:
  Nitrite => Nitric oxide. Nitric oxide + H2O + Ferricytochrome c <=> Nitrite + Ferrocytochrome c + H+ (R00783, EC 1.7.2.1). Catalysed by nitrite reductase (NO-forming): nirK (HZS55_03375).
  Nitrite => Nitric oxide. Nitric oxide + H2O + Oxidized azurin <=> Nitrite + Reduced azurin + H+ (R00785, EC 1.7.2.1). Catalysed by nitrite reductase (NO-forming): nirK.
  Nitrate => Nitrite. Nitrate + Hydroquinone <=> Nitrite + Quinone + H2O (R09497, EC 1.7.5.1). Catalysed by nitrate reductase / nitrite oxidoreductase, alpha subunit: HZS55_10790; nitrate reductase / nitrite oxidoreductase, beta subunit: HZS55_10785.

Modules complete in this genome:
  Assimilatory nitrate reduction, nitrate => ammonia (M00531)
